Calvin-Benson-Basshamcycle in an organism or community that the file does not name
Subsystem of Oxford Tomato Core Model (taritkonuntakiet/dphil-fba-models), a genome-scale metabolic model of an organism or community that the file does not name. It holds 18 reactions.

- FRUCTOSE-16-DIPHOSPHATE <=> Glyceraldehyde3-phosphate + DIHYDROXY-ACETONE-PHOSPHATE in the plastid. F16ALDOLASE-RXN:Fructose-bisphosphate aldolase (EC 4.1.2.13), no gene assigned.
- Glyceraldehyde3-phosphate <=> DIHYDROXY-ACETONE-PHOSPHATE in the plastid. TRIOSEPISOMERIZATION-RXN:Triosephosphate isomerase (EC 5.3.1.1), no gene assigned.
- DIHYDROXY-ACETONE-PHOSPHATE + ERYTHROSE-4P => D-SEDOHEPTULOSE-1-7-P2 in the plastid. SEDOBISALDOL-RXN:NIL (EC 4.1.2.-), no gene assigned.
- D-SEDOHEPTULOSE-1-7-P2 + H2O => Pi + D-SEDOHEPTULOSE-7-P in the plastid. SEDOHEPTULOSE-BISPHOSPHATASE-RXN:Sedoheptulose-bisphosphatase (EC 3.1.3.37), no gene assigned.
- Glyceraldehyde3-phosphate + D-SEDOHEPTULOSE-7-P <=> XYLULOSE-5-PHOSPHATE + RIBOSE_5P in the plastid. 1TRANSKETO-RXN:Transketolase (EC 2.2.1.1), no gene assigned.
- RIBOSE_5P <=> RIBULOSE-5P in the plastid. RIB5PISOM-RXN:Ribose 5-phosphate epimerase (EC 5.3.1.6), no gene assigned.
- RIBULOSE-5P <=> XYLULOSE-5-PHOSPHATE in the plastid. RIBULP3EPIM-RXN:ribulose phosphate 3-epimerase (EC 5.1.3.1), no gene assigned.
- XYLULOSE-5-PHOSPHATE + ERYTHROSE-4P <=> Glyceraldehyde3-phosphate + FRUCTOSE-6P in the plastid. 2TRANSKETO-RXN:Transketolase (EC 2.2.1.1), no gene assigned.
- 0.1 aATP + 0.9 ATP + RIBULOSE-5P => 0.8 ADP + 0.9 H+ + D-RIBULOSE-15-P2 + 0.2 aADP in the plastid. PHOSPHORIBULOKINASE-RXN:Phosphoribulokinase (EC 2.7.1.19), no gene assigned.
- CARBON-DIOXIDE + H2O + D-RIBULOSE-15-P2 => 2 H+ + 2 3-Phosphoglycerate in the plastid. RIBULOSE-BISPHOSPHATE-CARBOXYLASE-RXN:Ribulose-bisphosphate carboxylase (EC 4.1.1.39), no gene assigned.
- 0.9 ATP + 0.1 aATP + 3-Phosphoglycerate + 0.1 H+ <=> 0.8 ADP + 0.2 aADP + 1,3-Bisphospho-D-glycerate in the plastid. PHOSGLYPHOS-RXN:Phosphoglycerate kinase (EC 2.7.2.3), no gene assigned.
- 1,3-Bisphospho-D-glycerate + NADPH + H+ => Glyceraldehyde3-phosphate + NADP + Pi in the plastid. 1.2.1.13-RXN:Glyceraldehyde-3-phosphate dehydrogenase (NADP+) (phosphorylating), no gene assigned.
- FRUCTOSE-16-DIPHOSPHATE <=> Glyceraldehyde3-phosphate + DIHYDROXY-ACETONE-PHOSPHATE in the cytoplasm. F16ALDOLASE-RXN:Fructose-bisphosphate aldolase (EC 4.1.2.13), no gene assigned.
- Glyceraldehyde3-phosphate <=> DIHYDROXY-ACETONE-PHOSPHATE in the cytoplasm. TRIOSEPISOMERIZATION-RXN:Triosephosphate isomerase (EC 5.3.1.1), no gene assigned.
- RIBULOSE-5P <=> XYLULOSE-5-PHOSPHATE in the cytoplasm. RIBULP3EPIM-RXN:ribulose phosphate 3-epimerase (EC 5.1.3.1), no gene assigned.
- 0.3 H+ + H2O + FRUCTOSE-16-DIPHOSPHATE => FRUCTOSE-6P + 0.7 Pi + 0.3 aPi in the cytoplasm. F16BDEPHOS-RXN:Fructose-bisphosphatase (EC 3.1.3.11), no gene assigned.
- H2O + FRUCTOSE-16-DIPHOSPHATE => Pi + FRUCTOSE-6P in the plastid. F16BDEPHOS-RXN:Fructose-bisphosphatase (EC 3.1.3.11), no gene assigned.
- 0.35 aATP + 0.15 H+ + 3-Phosphoglycerate + 0.65 ATP <=> 0.5 ADP + 0.5 aADP + 1,3-Bisphospho-D-glycerate in the cytoplasm. PHOSGLYPHOS-RXN:Phosphoglycerate kinase (EC 2.7.2.3), no gene assigned.